Steroid biosynthesis in Capnocytophaga canimorsus
Subsystem of 28188.26 (emmamglass/PATHGENN), a genome-scale metabolic model of Capnocytophaga canimorsus. It holds 4 reactions and 1 gene.
The model file names no subsystems; reactions are grouped by the subsystem or pathway that their identifiers have in BiGG, VMH, KEGG or MetaCyc, so a group may be only a fragment of its pathway.
The model names genes by KEGG entries, such as hhy:Halhy_6584. These are probably homologs, not this organism's own genes.

- Episterol + NADP <-> 5-Dehydroepisterol + NADPH + H+ in the cytosol. 5alpha-cholest-7-en-3beta-ol, NAD(P)H:oxygen 5-oxidoreductase (EC 1.14.21.6), encoded by hhy:Halhy_6584.
- Episterol <-> 2 H+ + 5-Dehydroepisterol in the cytosol. R07491 (EC 1.14.21.6, 1.3.3.-), encoded by hhy:Halhy_6584.
- delta7-Avenasterol <-> 5-Dehydroavenasterol + 2 H+ in the cytosol. rxn07317 (EC 1.14.21.6), encoded by hhy:Halhy_6584.
- Lathosterol + NADPH + O2 + H+ -> Provitamin D3 + 2 H2O + NADP in the cytosol. Delta7-Sterol-C5(6)-Desaturase (EC 1.14.21.6), encoded by hhy:Halhy_6584.